Energy Metabolism in an organism or community that the file does not name
Subsystem of ST32122_grampos_2022gapclosed (jeremymchacon/comets_protocols), a genome-scale metabolic model of an organism or community that the file does not name. It holds 12 reactions and 12 genes.
The model file names no subsystems; reactions are grouped by the subsystem or pathway that their identifiers have in BiGG, VMH, KEGG or MetaCyc, so a group may be only a fragment of its pathway.

1. Flavodoxin : nadp reductase
   2 Flavodoxin reduced + H+ + Nicotinamide adenine dinucleotide - reduced + 2 Nicotinamide adenine dinucleotide phosphate <-> 2 Flavodoxin semi oxidized + Nicotinamide adenine dinucleotide + 2 Nicotinamide adenine dinucleotide phosphate - reduced  (cytosol)
   Genes: ST2767716806

2. NADH dehydrogenase
   3 H+ [cytosol] + Nicotinamide adenine dinucleotide - reduced [cytosol] + Ubiquinone [cytosol] -> Nicotinamide adenine dinucleotide [cytosol] + 2 H+ [extracellular space] + Ubiquinol [cytosol]
   Genes: ST2767714592

3. Succinate dehydrogenase cytochrome b
   Flavin adenine dinucleotide reduced + Ubiquinone -> Flavin adenine dinucleotide oxidized + Ubiquinol  (cytosol)
   Genes: ST2767715357

4. Menaquinone cytochrome oxidoreductase (periplasmic) 3 proton translocated / 2e-
   H+ [cytosol] + Menaquinol 8 [cytosol] + 2 Ferricytochrome c [cytosol] -> Menaquinone 8 [cytosol] + 3 H+ [periplasm] + 2 Ferrocytochrome C [cytosol]
   Genes: ST2767720027

5. Menaquinone:FAD oxidoreductase
   Flavin adenine dinucleotide reduced + Menaquinone 8 -> Flavin adenine dinucleotide oxidized + Menaquinol 8  (cytosol)
   Genes: G_ST2767717228 and ST2767721111

6. Hydrogenase (menaquinone8: 2 protons)
   2 H+ [cytosol] + H2 [cytosol] + Menaquinone 8 [cytosol] -> Menaquinol 8 [cytosol] + 2 H+ [extracellular space]
   Genes: G_ST2767713809 or ST2767713810 or (G_ST2767713809 and ST2767713810)

7. Ferredoxin : nadp reductase
   H+ + Nicotinamide adenine dinucleotide - reduced + 2 Nicotinamide adenine dinucleotide phosphate + Ferredoxin (reduced form 4:2) -> Nicotinamide adenine dinucleotide + 2 Nicotinamide adenine dinucleotide phosphate - reduced + Ferredoxin (oxidized form 4:2)  (cytosol)
   Genes: ST2767716806

8. Ferredoxin NADPH linked hydrogenase
   2 H2 + Nicotinamide adenine dinucleotide phosphate + Ferredoxin (oxidized form 4:2) <-> 3 H+ + Nicotinamide adenine dinucleotide phosphate - reduced + Ferredoxin (reduced form 4:2)  (cytosol)
   Genes: ST2767715581

9. Ferredoxin NADH linked hydrogenase
   3 H+ + Nicotinamide adenine dinucleotide - reduced + Ferredoxin (reduced form 4:2) -> 2 H2 + Nicotinamide adenine dinucleotide + Ferredoxin (oxidized form 4:2)  (cytosol)
   Genes: G_ST2767715581 or ST2767719020

10. NAD:FAD oxidoreductase
   Flavin adenine dinucleotide reduced + 2 Nicotinamide adenine dinucleotide + Ferredoxin (reduced form 4:2) <-> Flavin adenine dinucleotide oxidized + 2 Nicotinamide adenine dinucleotide - reduced + Ferredoxin (oxidized form 4:2)  (cytosol)
   Genes: ST2767721111

11. Rubredoxin oxidoreductase
   Nicotinamide adenine dinucleotide - reduced + 2 Rubredoxin oxidized -> H+ + Nicotinamide adenine dinucleotide + 2 Rubredoxin reduced  (cytosol)
   Genes: ST2767715306

12. Rubredoxin oxygen reductase
   4 H+ + O2 + 4 Rubredoxin reduced -> 2 H2O + 4 Rubredoxin oxidized  (cytosol)